porphyrin and chlorophyll metabolism in Arabidopsis thaliana
Subsystem of Model Exported from COBRA Toolbox (emilpaulitz/PCM), a genome-scale metabolic model of Arabidopsis thaliana. It holds 30 reactions and 80 genes.

reaction | equation | compartment | EC | gene rule | PMID
chlorophyllide-a:NADP+ oxidoreductase | NADPH + Divinyl chlorophyllide a <=> NADP+ + H+, proton + Chlorophyllide a | chloroplast | 1.3.1.75 | LOC122001944 or LOC122006205 | -
Chlorophyllide-a:NADP+ 7,8-oxidoreductase | NADP+ + Chlorophyllide a <=> NADPH + H+, proton + Protochlorophyllide | chloroplast | 1.3.1.33 | LOC121967647 or LOC121969686 or LOC121974820 or LOC122052893 | -
L-glutamate-semialdehyde: NADP+ oxidoreductase(L-glutamyl-tRNA(Glu)-forming) | NADPH + H+, proton + L-Glutamyl-tRNA(Glu) <=> NADP+ + tRNA(Glu) + S-4-Amino-5-oxopentanoate | chloroplast | 1.2.1.70 | LOC121967578 or LOC121969753 or LOC121974883 or LOC121992913 or LOC121996909 or LOC122020185 or LOC122024935 or LOC122052816 | -
(S)-4-Amino-5-oxopentanoate 4,5-aminomutase | S-4-Amino-5-oxopentanoate => 5-Aminolevulinate | chloroplast | 5.4.3.8 | LOC122027132 or LOC122030057 or LOC122031913 or LOC122034449 or lcl_NC_056004.1_prot_XP_042441936.1_1005 or lcl_NC_056005.1_prot_XP_042445146.1_928 or lcl_NC_056006.1_prot_XP_042447072.1_1208 or lcl_NC_056007.1_prot_XP_042449640.1_1237 | -
porphobilinogen synthase | 2 5-Aminolevulinate => 2 H2O, water + H+, proton + Porphobilinogen | chloroplast | 4.2.1.24 | LOC122031895 or LOC122034373 | -
uroporphyrinogen I synthetase d0 | H2O, water + 4 Porphobilinogen => 4 Ammonia + Hydroxymethylbilane | chloroplast | 2.5.1.61 | LOC122012331 or LOC122015750 or LOC122021268 or LOC122024807 | -
URO-synthase_d0 | Hydroxymethylbilane <=> H2O, water + Uroporphyrinogen_III | chloroplast | 4.2.1.75 | - | -
Mg-protoporphyrin IX magnesio-lyase d0 | H2O, water + Adenosine 5-triphosphate + Magnesium_cation + Protoporphyrin <=> Adenosine 5-diphosphate + Orthophosphate + 3 H+, proton + Magnesium_protoporphyrin | chloroplast | 6.6.1.1 | ((lcl_NC_056002.1_prot_XP_042433049.1_3091 or lcl_NC_056003.1_prot_XP_042436703.1_3317 or lcl_NC_056003.1_prot_XP_042436704.1_3318) and CHLI1 and (lcl_NC_055988.1_prot_XP_042457778.1_2577 or lcl_NC_055989.1_prot_XP_042463120.1_2599)) or ((lcl_NC_056002.1_prot_XP_042433049.1_3091 or lcl_NC_056003.1_prot_XP_042436703.1_3317 or lcl_NC_056003.1_prot_XP_042436704.1_3318) and (lcl_NC_055988.1_prot_XP_042457778.1_2577 or lcl_NC_055989.1_prot_XP_042463120.1_2599) and (lcl_NC_055990.1_prot_XP_042467782.1_84 or lcl_NC_055990.1_prot_XP_042467783.1_85 or lcl_NC_055991.1_prot_XP_042472952.1_398 or lcl_NC_055991.1_prot_XP_042472953.1_399)) | -
chlorophyllide-a:NADP+ 7,8-oxidoreductase | NADP+ + Divinyl chlorophyllide a <=> NADPH + 3 H+, proton + Divinylprotochlorophyllide | chloroplast | 1.3.1.33 | LOC121967647 or LOC121969686 or LOC121974820 or LOC122052893 | -
chlorophyllide-a:NADP+ oxidoreductase | NADPH + H+, proton + Divinylprotochlorophyllide => NADP+ + Protochlorophyllide | chloroplast | 1.3.1.75 | LOC122001944 or LOC122006205 | -
chlorophyllide-a,NADPH:oxygen 7(1)-oxidoreductase (hydroxylating) | NADPH + O2, oxygen + H+, proton + Chlorophyllide a => H2O, water + NADP+ + 7(1)-Hydroxychlorophyllide_a | chloroplast | 1.14.13.122 | LOC121988946 or LOC121997891 | -
7-hydroxymethyl chlorophyll a reductase | 2 H+, proton + 2 Reduced ferredoxin + 7(1)-Hydroxychlorophyll_a <=> H2O, water + 2 Oxidized ferredoxin + [PR010401] Chlorophyll_a | chloroplast | 1.17.7.2 | LOC122020626 or LOC122024322 or lcl_NC_056002.1_prot_XP_042434565.1_1111 or lcl_NC_056003.1_prot_XP_042438861.1_1240 | -
Fe(II):oxygen oxidoreductase; | O2, oxygen + 4 H+, proton + 4 Fe2+ <=> 2 H2O, water + 4 Fe3+ | chloroplast | 1.16.3.1 | FER4 or FER1 or FER2 or FER3 | -
chlorophyll synthase | H+, proton + Chlorophyllide a + [PR010401] Phytyl_diphosphate <=> Diphosphate, Pyrophosphate + [PR010401] Chlorophyll_a | chloroplast | 2.5.1.62 | LOC122040898 or LOC122045407 or lcl_NC_055988.1_prot_XP_042456317.1_782 or lcl_NC_055988.1_prot_XP_042456318.1_781 or lcl_NC_055989.1_prot_XP_042461558.1_781 or lcl_NC_055989.1_prot_XP_042461559.1_780 or lcl_NC_055994.1_prot_XP_042388403.1_889 or lcl_NC_055995.1_prot_XP_042393167.1_1020 | -
chlorophyll synthase | 2 H+, proton + [PR010401] Phytyl_diphosphate + Chlorophyllide_b <=> Diphosphate, Pyrophosphate + [PR010401] Chlorophyll_b | chloroplast | 2.5.1.62 | LOC122040898 or LOC122045407 or lcl_NC_055988.1_prot_XP_042456317.1_782 or lcl_NC_055988.1_prot_XP_042456318.1_781 or lcl_NC_055989.1_prot_XP_042461558.1_781 or lcl_NC_055989.1_prot_XP_042461559.1_780 or lcl_NC_055994.1_prot_XP_042388403.1_889 or lcl_NC_055995.1_prot_XP_042393167.1_1020 | -
chlorophyllide b reductase d0 | NAD+ + 7(1)-Hydroxychlorophyll_a <=> NADH + [PR010401] Chlorophyll_b | chloroplast | 1.1.1.294 | LOC122027562 or LOC122029607 or lcl_NC_056004.1_prot_XP_042442480.1_1301 or lcl_NC_056005.1_prot_XP_042444606.1_1236 | -
chlorophyllide b reductase d0 | NADP+ + 7(1)-Hydroxychlorophyll_a <=> NADPH + [PR010401] Chlorophyll_b | chloroplast | 1.1.1.294 | LOC122027562 or LOC122029607 or lcl_NC_056004.1_prot_XP_042442480.1_1301 or lcl_NC_056005.1_prot_XP_042444606.1_1236 | -
7(1)-hydroxychlorophyllide-a,NADPH:oxygen 7(1)-oxidoreductase | NADPH + O2, oxygen + H+, proton + 7(1)-Hydroxychlorophyllide_a => 2 H2O, water + NADP+ + Chlorophyllide_b | chloroplast | 1.14.13.122 | LOC121988946 or LOC121997891 | -
chlorophyllide b reductase d0 | NAD+ + 7(1)-Hydroxychlorophyllide_a <=> NADH + H+, proton + Chlorophyllide_b | chloroplast | 1.1.1.294 | LOC122027562 or LOC122029607 or lcl_NC_056004.1_prot_XP_042442480.1_1301 or lcl_NC_056005.1_prot_XP_042444606.1_1236 | -
chlorophyllide-a oxygenase | 2 NADPH + 2 O2, oxygen + 2 H+, proton + Chlorophyllide a => 3 H2O, water + 2 NADP+ + Chlorophyllide_b | chloroplast | 1.14.13.122 | LOC121988946 or LOC121997891 | -
chlorophyllide b reductase d0 | NADP+ + 7(1)-Hydroxychlorophyllide_a <=> NADPH + H+, proton + Chlorophyllide_b | chloroplast | 1.1.1.294 | LOC122027562 or LOC122029607 or lcl_NC_056004.1_prot_XP_042442480.1_1301 or lcl_NC_056005.1_prot_XP_042444606.1_1236 | -
uroporphyrinogen III decarboxylase d0 | 4 H+, proton + Uroporphyrinogen_III => 4 CO2, carbon dioxide + Coproporphyrinogen_III | chloroplast | 4.1.1.37 | LOC122027209 or LOC122029587 or LOC122050966 or LOC122055540 or lcl_NC_056004.1_prot_XP_042442061.1_956 or lcl_NC_056005.1_prot_XP_042444576.1_868 | -
coproporphyrinogen III oxidase d0 | O2, oxygen + 2 H+, proton + Coproporphyrinogen_III => 2 H2O, water + 2 CO2, carbon dioxide + Protoporphyrinogen_IX | chloroplast | 1.3.3.3 | LOC121991972 or LOC121995881 | -
protoporphyrinogen-IX:oxygen oxidoreductase | 3 O2, oxygen + Protoporphyrinogen_IX => 3 Hydrogen peroxide + Protoporphyrin | chloroplast | 1.3.3.4 | LOC122010073 or LOC122015956 | -
protoheme ferro-lyase (protoporphyrin-forming) | Protoporphyrin + Fe2+ <=> 2 H+, proton + Heme | chloroplast | 4.98.1.1 | FC1 or FC2 | -
magnesium-protoporphyrin IX monomethyl ester (oxidative) cyclase | NADPH + O2, oxygen + H+, proton + Magnesium protoporphyrin monomethyl ester => H2O, water + NADP+ + 13(1)-Hydroxy-magnesium-protoporphyrin IX 13-monomethyl ester | chloroplast | 1.14.13.81 | LOC122042525 or LOC122047043 or lcl_NC_055988.1_prot_XP_042458613.1_3631 or lcl_NC_055989.1_prot_XP_042464005.1_3691 | -
magnesium-protoporphyrin IX monomethyl ester (oxidative) cyclase | NADPH + O2, oxygen + H+, proton + 13(1)-Hydroxy-magnesium-protoporphyrin IX 13-monomethyl ester => 2 H2O, water + NADP+ + 13(1)-Oxo-magnesium-protoporphyrin IX 13-monomethyl ester | chloroplast | 1.14.13.81 | LOC122042525 or LOC122047043 or lcl_NC_055988.1_prot_XP_042458613.1_3631 or lcl_NC_055989.1_prot_XP_042464005.1_3691 | -
magnesium-protoporphyrin IX monomethyl ester (oxidative) cyclase | NADPH + O2, oxygen + 13(1)-Oxo-magnesium-protoporphyrin IX 13-monomethyl ester => 2 H2O, water + NADP+ + Divinylprotochlorophyllide | chloroplast | 1.14.13.81 | LOC122042525 or LOC122047043 or lcl_NC_055988.1_prot_XP_042458613.1_3631 or lcl_NC_055989.1_prot_XP_042464005.1_3691 | -
S-adenosyl-L-methionine:magnesium-protoporphyrin-IX O-methyltransferase | S-Adenosylmethionine + Magnesium_protoporphyrin <=> Adenosylhomocysteine + Magnesium protoporphyrin monomethyl ester | chloroplast | 2.1.1.11 | LOC122008761 or LOC122015774 | -
glutamate-tRNA synthetase | Adenosine 5-triphosphate + Glutamate + tRNA(Glu) => Diphosphate, Pyrophosphate + Adenosine 5-monophosphate + L-Glutamyl-tRNA(Glu) | chloroplast | 6.1.1.17 | LOC122008110 or LOC122015962 | -